Degradation of aromatic compounds - Lentilactobacillus hilgardii
KEGG pathway lhil01220
Organism: Lentilactobacillus hilgardii (Prokaryotes > Bacteria > Bacilli > Lentilactobacillus)
Derived from the reference map by orthology, which does not show that the pathway is active here.
Class: Pathway map

Reactions
* 2-Hydroxymuconate <=> gamma-Oxalocrotonate (R03966, EC 5.3.2.6). Catalysed by 4-oxalocrotonate tautomerase: G8J22_01425.
* Acetaldehyde => Acetyl-CoA. Acetaldehyde + CoA + NAD+ <=> Acetyl-CoA + NADH + H+ (R00228, EC 1.2.1.10). Catalysed by acetaldehyde dehydrogenase / alcohol dehydrogenase: adhE (G8J22_02516).
* 2-Hydroxy-5-methyl-cis,cis-muconate <=> 2-Oxo-5-methyl-cis-muconate (R05389, EC 5.3.2.6). Catalysed by 4-oxalocrotonate tautomerase: G8J22_01425.
* 4-Methylbenzyl alcohol => p-Tolualdehyde. 4-Methylbenzyl alcohol + NAD+ <=> p-Tolualdehyde + NADH + H+ (R05282, EC 1.1.1.90). Catalysed by aryl-alcohol dehydrogenase: xylB_2 (G8J22_01082), xylB_4 (G8J22_02198).
* 2-Methylbenzyl alcohol => 2-Methylbenzaldehyde. 2-Methylbenzyl alcohol + NAD+ <=> 2-Methylbenzaldehyde + NADH + H+ (R05348, EC 1.1.1.90). Catalysed by aryl-alcohol dehydrogenase: xylB_2, xylB_4.
* 3-Methylbenzyl alcohol => 3-Methylbenzaldehyde. 3-Methylbenzyl alcohol + NAD+ <=> 3-Methylbenzaldehyde + NADH + H+ (R05347, EC 1.1.1.90). Catalysed by aryl-alcohol dehydrogenase: xylB_2, xylB_4.
* Benzyl alcohol => Benzaldehyde. Benzyl alcohol + NAD+ <=> Benzaldehyde + NADH + H+ (R01763, EC 1.1.1.90). Catalysed by aryl-alcohol dehydrogenase: xylB_2, xylB_4.
* 2-Carboxy-2,5-dihydro-5-oxofuran-2-acetate => 2-Oxo-2,3-dihydrofuran-5-acetate. 2-Carboxy-2,5-dihydro-5-oxofuran-2-acetate <=> 2-Oxo-2,3-dihydrofuran-5-acetate + CO2 (R03470, EC 4.1.1.44). Catalysed by 4-carboxymuconolactone decarboxylase: G8J22_02079.
* epsilon-Caprolactone => 6-Hydroxyhexanoic acid. epsilon-Caprolactone + H2O <=> 6-Hydroxyhexanoic acid (R03751, EC 3.1.1.83). Catalysed by epsilon-lactone hydrolase: G8J22_00506.
* (4R,7R)-4-Isopropenyl-7-methyl-2-oxo-oxepanone => (3R)-6-Hydroxy-3-isopropenyl-heptanoate. (4R,7R)-4-Isopropenyl-7-methyl-2-oxo-oxepanone + H2O <=> (3R)-6-Hydroxy-3-isopropenyl-heptanoate (R06390, EC 3.1.1.83). Catalysed by epsilon-lactone hydrolase: G8J22_00506.
* 1-Hydroxymethylnaphthalene => 1-Naphthaldehyde. 1-Hydroxymethylnaphthalene + NAD+ <=> 1-Naphthaldehyde + NADH + H+ (R06917, EC 1.1.1.1). Catalysed by acetaldehyde dehydrogenase / alcohol dehydrogenase: adhE; alcohol dehydrogenase, propanol-preferring: adhA_1 (G8J22_01603), adhA_2 (G8J22_01729).
* (2-Naphthyl)methanol => 2-Naphthaldehyde. (2-Naphthyl)methanol + NAD+ <=> 2-Naphthaldehyde + NADH + H+ (R06927, EC 1.1.1.1). Catalysed by acetaldehyde dehydrogenase / alcohol dehydrogenase: adhE; alcohol dehydrogenase, propanol-preferring: adhA_1, adhA_2.
